ATP biosynthesis in an organism or community that the file does not name
Subsystem of output (mishakula-group/BioEMMA_article), a genome-scale metabolic model of an organism or community that the file does not name. It holds 3 reactions and 9 genes.

1. ATP phosphohydrolase (protein-secreting), EC 7.6.2.2
   H2O + ATP → Phosphate + H+ + ADP  (cytosol)
   Genes: BJKHBEAE_02041 or BJKHBEAE_00548 or BJKHBEAE_01285 or BJKHBEAE_01399 or BJKHBEAE_01718 or BJKHBEAE_02882 or BJKHBEAE_03914 or BJKHBEAE_03972 or BJKHBEAE_04343

2. F(1)-ATPase, EC 7.1.2.2
   Phosphate [cytosol] + ADP [cytosol] + 4 H+ [extracellular space] → H2O [cytosol] + 3 H+ [cytosol] + ATP [cytosol]
   Genes: BJKHBEAE_02041

3. ATP synthase (three protons for one ATP), EC 7.1.2.2
   H2O [cytosol] + 2 H+ [cytosol] + ATP [cytosol] → Phosphate [cytosol] + ADP [cytosol] + 3 H+ [extracellular space]
   Genes: BJKHBEAE_02041